One subsystem of SRR9220605.asm1 (Gibbons-Lab/2021_microbiome_course_data), a genome-scale metabolic model of an organism or community that the file does not name: 6 reactions and 5 genes.
The model file names no subsystems; reactions are grouped by the subsystem or pathway that their identifiers have in BiGG, VMH, KEGG or MetaCyc, so a group may be only a fragment of its pathway.

1. Arsenite transporter via proton antiport  periplasm
   Arsenite [cytosol] + H+ [periplasm] => Arsenite [periplasm] + H+ [cytosol]
   Genes: k141_153_5 or k141_30_46

2. Cadmium  Cd2  transport out via proton antiport  cytosolexternal
   Cadmium [cytosol] + H+ [periplasm] => Cadmium [extracellular space] + H+ [cytosol]
   Genes: k141_153_61 and k141_390_47

3. Cadmium  Cd2  transport out via proton antiport  periplasmexternal
   Cadmium [periplasm] + H+ [periplasm] => Cadmium [extracellular space] + H+ [cytosol]
   Genes: k141_153_61 and k141_390_47

4. Copper  Cu2  transport out via proton antiport  periplasm
   Copper [cytosol] + H+ [periplasm] + Potassium [periplasm] => Copper [periplasm] + H+ [cytosol] + Potassium [cytosol]
   Genes: k141_3_31

5. Zinc  Zn2  transport out via proton antiport  cytosolexternal
   H+ [periplasm] + Zinc [cytosol] => H+ [cytosol] + Zinc [extracellular space]
   Genes: k141_153_61 and k141_390_47

6. Zinc  Zn2  transport out via proton antiport  periplasmexternal
   H+ [periplasm] + Zinc [periplasm] => H+ [cytosol] + Zinc [extracellular space]
   Genes: k141_153_61 and k141_390_47

Subsystem: Heavy Metal Tolerance